MetaCyc:L-ornithine biosynthesis I in an organism or community that the file does not name
Subsystem of Model Exported from COBRA Toolbox (emilpaulitz/PCM), a genome-scale metabolic model of an organism or community that the file does not name. It holds 11 reactions and 5 genes.

- [FA0705] CoA 2:0 [Acetyl coenzyme A] + Glutamate + H+, proton => N-Acetyl-L-glutamate + CoA in the chloroplast. acetyl-CoA:L-glutamate N-acetyltransferase, encoded by ATTsu_0_2G36580.
- N-Acetyl-L-glutamate + CoA => [FA0705] CoA 2:0 [Acetyl coenzyme A] + Glutamate + H+, proton in the chloroplast. acetyl-CoA:L-glutamate N-acetyltransferase (reversible), encoded by ATTsu_0_2G36580.
- [FA0705] CoA 2:0 [Acetyl coenzyme A] + Glutamate + H+, proton => N-Acetyl-L-glutamate + CoA in the chloroplast. acetyl-CoA:L-glutamate N-acetyltransferase, encoded by ATTsu_0_4G44910.
- N-Acetyl-L-glutamate + CoA => [FA0705] CoA 2:0 [Acetyl coenzyme A] + Glutamate + H+, proton in the chloroplast. acetyl-CoA:L-glutamate N-acetyltransferase (reversible), encoded by ATTsu_0_4G44910.
- Glutamate + N-Acetyl-L-glutamate 5-semialdehyde => alpha-Ketoglutarate, 2-Oxoglutarate + H+, proton + N-Acetylornithine in the chloroplast. N2-Acetyl-L-ornithine:2-oxoglutarate aminotransferase (reversible) (EC 2.6.1.11), encoded by ATTsu_0_1G72750.
- alpha-Ketoglutarate, 2-Oxoglutarate + H+, proton + N-Acetylornithine => Glutamate + N-Acetyl-L-glutamate 5-semialdehyde in the chloroplast. N2-Acetyl-L-ornithine:2-oxoglutarate aminotransferase (EC 2.6.1.11), encoded by ATTsu_0_1G72750.
- NADP+ + Orthophosphate + H+, proton + N-Acetyl-L-glutamate 5-semialdehyde => NADPH + N-Acetyl-L-glutamate 5-phosphate in the chloroplast. N-acetyl-L-glutamate-5-semialdehyde:NADP+ 5-oxidoreductase (phosphrylating) (EC 1.2.1.38), encoded by ATTsu_0_2G19800.
- Adenosine 5-diphosphate + N-Acetyl-L-glutamate 5-phosphate => Adenosine 5-triphosphate + H+, proton + N-Acetyl-L-glutamate in the chloroplast. ATP:N-acetyl-L-glutamate 5-phosphotransferase (reversible) (EC 2.7.2.8), encoded by ATTsu_0_3G53020.
- Adenosine 5-triphosphate + H+, proton + N-Acetyl-L-glutamate => Adenosine 5-diphosphate + N-Acetyl-L-glutamate 5-phosphate in the chloroplast. ATP:N-acetyl-L-glutamate 5-phosphotransferase (EC 2.7.2.8), encoded by ATTsu_0_3G53020.
- NADPH + N-Acetyl-L-glutamate 5-phosphate => NADP+ + Orthophosphate + H+, proton + N-Acetyl-L-glutamate 5-semialdehyde in the chloroplast. N-acetyl-L-glutamate-5-semialdehyde:NADP+ 5-oxidoreductase (phosphrylating) (reversible) (EC 1.2.1.38), encoded by ATTsu_0_2G19800.
- H2O, water + N-Acetylornithine => Acetate + L-Ornithine + H+, proton in the chloroplast. N2-acetyl-L-ornithine amidohydrolase, no gene assigned. Evidence and GPR from Uniprot or BRENDA

Genes: ATTsu_0_2G36580, ATTsu_0_4G44910, ATTsu_0_1G72750, ATTsu_0_3G53020, ATTsu_0_2G19800